EMBL GEMs Rhodococcus erythropolis CCM2595: Methionine Metabolism
Organism: Rhodococcus erythropolis CCM2595
20 reactions and 15 genes.
The model file names no subsystems; reactions are grouped by the subsystem or pathway that their identifiers have in BiGG, VMH, KEGG or MetaCyc, so a group may be only a fragment of its pathway.

1. Homoserine O trans acetylase (HSERTA), EC 2.3.1.31
   Acetyl-CoA + L-Homoserine <=> CoA + O Acetyl L homoserine  (cytosol)
   Genes: WP_020969125.1

2. O acetylhomoserine  thiol  lyase (AHSERL2), EC 2.5.1.49
   Hydrogen sulfide + O Acetyl L homoserine => Acetate + H+ + L-Homocysteine  (cytosol)
   Genes: WP_020969316.1

3. Adenosylhomocysteinase (AHCi), EC 3.3.1.1
   S-Adenosyl-L-homocysteine + H2O <=> Adenosine + L-Homocysteine  (cytosol)
   Genes: WP_020969217.1

4. Cystathionine beta synthase (CYSTS), EC 4.2.1.22
   L-Homocysteine + L-Serine => L-Cystathionine + H2O  (cytosol)
   Genes: WP_003943292.1

5. Cystathionine g lyase (CYSTGL), EC 4.4.1.1
   L-Cystathionine + H2O => 2-Oxobutanoate + L-Cysteine + Ammonium  (cytosol)
   Genes: WP_020969316.1

6. Metb1 (METB1), EC 2.5.1.48
   L-Cysteine + O Acetyl L homoserine => Acetate + L-Cystathionine + H+  (cytosol)
   Genes: WP_020969316.1

7. Cystathionine b-lyase (CYSTL), EC 4.4.1.8
   L-Cystathionine + H2O => L-Homocysteine + Ammonium + Pyruvate  (cytosol)
   Genes: WP_019745377.1 or WP_020969316.1

8. Homocysteine S-methyltransferase (HCYSMT), EC 2.1.1.10
   S-Adenosyl-L-methionine + L-Homocysteine => S-Adenosyl-L-homocysteine + H+ + L-Methionine  (cytosol)
   Genes: WP_003941969.1

9. S-adenosylhomocysteine nucleosidase (AHCYSNS), EC 3.2.2.9
   S-Adenosyl-L-homocysteine + H2O => Adenine + S-Ribosyl-L-homocysteine  (cytosol)
   Genes: WP_020969282.1

10. Methionine adenosyltransferase (METAT), EC 2.5.1.6
   ATP + H2O + L-Methionine => S-Adenosyl-L-methionine + Phosphate + Diphosphate  (cytosol)
   Genes: WP_003944827.1

11. Methionine g lyase (METGL), EC 4.4.1.11
   H2O + L-Methionine => 2-Oxobutanoate + Ammonium + Methanethiol  (cytosol)
   Genes: WP_020969316.1

12. Methionine oxidation (spontaneous) (METOX1s)
   Hydrogen peroxide + L-Methionine => H2O + L-Methionine Sulfoxide  (cytosol)
   Genes: none (spontaneous)

13. L-methionine-S-oxide reductase (METSOXR1), EC 1.8.4.14
   L-Methionine Sulfoxide + Reduced thioredoxin => H2O + L-Methionine + Oxidized thioredoxin  (cytosol)
   Genes: (WP_003942530.1 and WP_020905733.1) or (WP_007735549.1 and WP_020905733.1)

14. Methionine oxidation 2 (spontaneous) (METOX2s)
   Hydrogen peroxide + L-Methionine => H2O + L-methionine-R-sulfoxide  (cytosol)
   Genes: none (spontaneous)

15. L-methionine-R-sulfoxide reductase (METSOXR2), EC 1.8.4.14
   L-methionine-R-sulfoxide + Reduced thioredoxin => H2O + L-Methionine + Oxidized thioredoxin  (cytosol)
   Genes: WP_003942631.1

16. Methionine synthase (METS), EC 2.1.1.13
   5-Methyltetrahydrofolate + L-Homocysteine => H+ + L-Methionine + 5,6,7,8-Tetrahydrofolate  (cytosol)
   Genes: WP_020907816.1

17. O-succinylhomoserine lyase (L-cysteine) (SHSL1), EC 2.5.1.48
   L-Cysteine + O-Succinyl-L-homoserine => L-Cystathionine + H+ + Succinate  (cytosol)
   Genes: WP_020969316.1 or (WP_007728802.1 and WP_037277876.1)

18. Homoserine O-succinyltransferase (HSST), EC 2.3.1.46
   L-Homoserine + Succinyl-CoA => CoA + O-Succinyl-L-homoserine  (cytosol)

19. O-succinylhomoserine lyase (H2S) (SHSL2r), EC 2.5.1.48
   Hydrogen sulfide + O-Succinyl-L-homoserine => H+ + L-Homocysteine + Succinate  (cytosol)
   Genes: WP_020969316.1

20. O succinylhomoserine lyase  elimination   reversible (SHSL4r), EC 4.2.99.9
   H2O + O-Succinyl-L-homoserine => 2-Oxobutanoate + H+ + Ammonium + Succinate  (cytosol)
   Genes: WP_020969316.1 or (WP_007728802.1 and WP_037277876.1)